One subsystem of GCA_006742065.1 (dienerlab/2026_strain_course), a genome-scale metabolic model of an organism or community that the file does not name: 32 reactions and 5 genes.

reaction | equation | compartment | EC | gene rule | PMID
protein-Npi-phospho-L-histidine:sugar phosphotransferase | Sucrose + Protein N-pros-phosphohistidine → 6-Phosphosucrose + Protein histidine | cytosol | 2.7.1.191 | (AP019716_1_1070 or AP019716_1_2396 or AP019717_1_176) and AP019717_1_344 | -
Protein-N(pai)-phosphohistidine:sugar N(pai)-phosphotransferase | D-Mannose + Protein N-pros-phosphohistidine → D-mannose-6-phosphate + Protein histidine | cytosol | 2.7.1.191 | (AP019716_1_1070 or AP019716_1_2396 or AP019717_1_176) and AP019717_1_344 | -
D-mannose-6-phosphate aldose-ketose-isomerase | D-mannose-6-phosphate ⇌ D-fructose-6-phosphate | cytosol | 5.3.1.8 | AP019716_1_2963 | -
D-mannose-6-phosphate aldose-ketose-isomerase | D-mannose-6-phosphate ⇌ 6-O-phosphonato-beta-D-fructofuranose | cytosol | 5.3.1.8 | AP019716_1_2963 | -
Protein-N(pai)-phosphohistidine:sugar N(pai)-phosphotransferase | GLUM + Protein N-pros-phosphohistidine → D-Glucosamine phosphate + Protein histidine | cytosol | 2.7.1.191 | (AP019716_1_1070 or AP019716_1_2396 or AP019717_1_176) and AP019717_1_344 | -
Protein-N(pai)-phosphohistidine:sugar N(pai)-phosphotransferase | Protein N-pros-phosphohistidine + D-Mannitol → Protein histidine + D-mannitol-1-phosphate | cytosol | 2.7.1.191 | (AP019716_1_1070 or AP019716_1_2396 or AP019717_1_176) and AP019717_1_344 | -
Protein-N(pai)-phosphohistidine:sugar N(pai)-phosphotransferase | D-Glucose + Protein N-pros-phosphohistidine → D-glucose-6-phosphate + Protein histidine | cytosol | 2.7.1.191 | (AP019716_1_1070 or AP019716_1_2396 or AP019717_1_176) and AP019717_1_344 | -
Protein-N(pai)-phosphohistidine:sugar N(pai)-phosphotransferase | D-Fructose + Protein N-pros-phosphohistidine → D-fructose-1-phosphate + Protein histidine | cytosol | 2.7.1.191 | (AP019716_1_1070 or AP019716_1_2396 or AP019717_1_176) and AP019717_1_344 | -
Protein-N(pai)-phosphohistidine:sugar N(pai)-phosphotransferase | L-Sorbose + Protein N-pros-phosphohistidine → Protein histidine + L-Sorbose 1P | cytosol | 2.7.1.191 | (AP019716_1_1070 or AP019716_1_2396 or AP019717_1_176) and AP019717_1_344 | -
Protein-N(pai)-phosphohistidine:sugar N(pai)-phosphotransferase | Maltose + Protein N-pros-phosphohistidine → maltose-6-phosphate + Protein histidine | cytosol | 2.7.1.191 | (AP019716_1_1070 or AP019716_1_2396 or AP019717_1_176) and AP019717_1_344 | -
Protein-N(pai)-phosphohistidine:sugar N(pai)-phosphotransferase | LACT + Protein N-pros-phosphohistidine → Lactose-6-phosphate + Protein histidine | cytosol | 2.7.1.191 | (AP019716_1_1070 or AP019716_1_2396 or AP019717_1_176) and AP019717_1_344 | -
Protein-N(pai)-phosphohistidine:sugar N(pai)-phosphotransferase | Protein N-pros-phosphohistidine + Salicin → Salicin-6P + Protein histidine | cytosol | 2.7.1.191 | (AP019716_1_1070 or AP019716_1_2396 or AP019717_1_176) and AP019717_1_344 | -
Protein-N(pai)-phosphohistidine:sugar N(pai)-phosphotransferase | Protein N-pros-phosphohistidine + Ursin → Protein histidine + Arbutin-6P | cytosol | 2.7.1.191 | (AP019716_1_1070 or AP019716_1_2396 or AP019717_1_176) and AP019717_1_344 | -
Protein-N(pai)-phosphohistidine:sugar N(pai)-phosphotransferase | N-Acetyl-D-glucosamine + Protein N-pros-phosphohistidine → N-Acetyl-D-glucosamine 6-phosphate + Protein histidine | cytosol | 2.7.1.191 | (AP019716_1_1070 or AP019716_1_2396 or AP019717_1_176) and AP019717_1_344 | -
Protein-N(pai)-phosphohistidine:sugar N(pai)-phosphotransferase | Protein N-pros-phosphohistidine + Dulcose → Protein histidine + Galactitol 1-phosphate | cytosol | 2.7.1.191 | (AP019716_1_1070 or AP019716_1_2396 or AP019717_1_176) and AP019717_1_344 | -
Protein-N(pai)-phosphohistidine:sugar N(pai)-phosphotransferase | Sorbitol + Protein N-pros-phosphohistidine → Sorbitol 6-phosphate + Protein histidine | cytosol | 2.7.1.191 | (AP019716_1_1070 or AP019716_1_2396 or AP019717_1_176) and AP019717_1_344 | -
rxn07486 | Protein N-pros-phosphohistidine + L-Ascorbate → Protein histidine + L-Ascorbate 6-phosphate | cytosol | 2.7.1.191 | (AP019716_1_1070 or AP019716_1_2396 or AP019717_1_176) and AP019717_1_344 | -
Protein-N(pai)-phosphohistidine:N-Acetyl-D-galactosamine N(pai)-phosphotransferase | H+ + Protein N-pros-phosphohistidine + N-Acetyl-D-chondrosamine → N-Acetyl-D-galactosamine 6-phosphate + Protein histidine | cytosol | 2.7.1.191 | (AP019716_1_1070 or AP019716_1_2396 or AP019717_1_176) and AP019717_1_344 | -
Protein-N(pai)-phosphohistidine:D-Galactosamine N(pai)-phosphotransferase | H+ + Protein N-pros-phosphohistidine + D-Chondrosamine → D-Galactosamine 6-phosphate + Protein histidine | cytosol | 2.7.1.191 | (AP019716_1_1070 or AP019716_1_2396 or AP019717_1_176) and AP019717_1_344 | -
rxn11965 | TRHL + Protein N-pros-phosphohistidine → Trehalose 6-phosphate + Protein histidine | cytosol | 2.7.1.191 | (AP019716_1_1070 or AP019716_1_2396 or AP019717_1_176) and AP019717_1_344 | -
Protein-N(pai)-phosphohistidine:sugar N(pai)-phosphotransferase | H+ + Protein N-pros-phosphohistidine + N-Acetylmuramate → Protein histidine + MurNAc 6-phosphate | cytosol | 2.7.1.191 | (AP019716_1_1070 or AP019716_1_2396 or AP019717_1_176) and AP019717_1_344 | -
Protein-N(pai)-phosphohistidine:sugar N(pai)-phosphotransferase | Protein N-pros-phosphohistidine + ALPHA-D-MANNOSE → D-mannose-6-phosphate + Protein histidine | cytosol | 2.7.1.191 | (AP019716_1_1070 or AP019716_1_2396 or AP019717_1_176) and AP019717_1_344 | -
Protein-N(pai)-phosphohistidine:sugar N(pai)-phosphotransferase | Protein N-pros-phosphohistidine + beta-D-Mannose → D-mannose-6-phosphate + Protein histidine | cytosol | 2.7.1.191 | (AP019716_1_1070 or AP019716_1_2396 or AP019717_1_176) and AP019717_1_344 | -
Protein-N(pai)-phosphohistidine:sugar N(pai)-phosphotransferase | Protein N-pros-phosphohistidine + beta-D-Glucosamine → D-Glucosamine phosphate + Protein histidine | cytosol | 2.7.1.191 | (AP019716_1_1070 or AP019716_1_2396 or AP019717_1_176) and AP019717_1_344 | -
Protein-N(pai)-phosphohistidine:sugar N(pai)-phosphotransferase | Protein N-pros-phosphohistidine + ALPHA-D-GLUCOSE → Protein histidine + 6-O-phosphonato-alpha-D-glucopyranose | cytosol | 2.7.1.191 | (AP019716_1_1070 or AP019716_1_2396 or AP019717_1_176) and AP019717_1_344 | -
Protein-N(pai)-phosphohistidine:sugar N(pai)-phosphotransferase | Protein N-pros-phosphohistidine + alpha-Maltose → maltose-6-phosphate + Protein histidine | cytosol | 2.7.1.191 | (AP019716_1_1070 or AP019716_1_2396 or AP019717_1_176) and AP019717_1_344 | -
Protein-N(pai)-phosphohistidine:sugar N(pai)-phosphotransferase | Protein N-pros-phosphohistidine + beta-Maltose → maltose-6-phosphate + Protein histidine | cytosol | 2.7.1.191 | (AP019716_1_1070 or AP019716_1_2396 or AP019717_1_176) and AP019717_1_344 | -
Protein-N(pai)-phosphohistidine:sugar N(pai)-phosphotransferase | Protein N-pros-phosphohistidine + beta-Lactose → Lactose-6-phosphate + Protein histidine | cytosol | 2.7.1.191 | (AP019716_1_1070 or AP019716_1_2396 or AP019717_1_176) and AP019717_1_344 | -
Protein-N(pai)-phosphohistidine:sugar N(pai)-phosphotransferase | Protein N-pros-phosphohistidine + N-Acetyl-beta-D-glucosamine → N-Acetyl-D-glucosamine 6-phosphate + Protein histidine | cytosol | 2.7.1.191 | (AP019716_1_1070 or AP019716_1_2396 or AP019717_1_176) and AP019717_1_344 | -
Protein-N(pai)-phosphohistidine:N-Acetyl-D-galactosamine N(pai)-phosphotransferase | H+ + Protein N-pros-phosphohistidine + N-Acetyl-beta-D-galactosamine → N-Acetyl-D-galactosamine 6-phosphate + Protein histidine | cytosol | 2.7.1.191 | (AP019716_1_1070 or AP019716_1_2396 or AP019717_1_176) and AP019717_1_344 | -
Protein-N(pai)-phosphohistidine:sugar N(pai)-phosphotransferase | Protein N-pros-phosphohistidine + N-Acetylmuramate → Protein histidine + 2-acetamido-3-O-[(1R)-1-carboxylatoethyl]-2-deoxy-6-O-phosphonato-beta-D-glucopyranose | cytosol | 2.7.1.191 | (AP019716_1_1070 or AP019716_1_2396 or AP019717_1_176) and AP019717_1_344 | -
R08860 | L-Fucose + Protein N-pros-phosphohistidine → Protein histidine + L-Fucose 1-phosphate | cytosol | 2.7.1.191 | (AP019716_1_1070 or AP019716_1_2396 or AP019717_1_176) and AP019717_1_344 | -

Subsystem: D-mannose degradation I